EMBL GEMs Erythrobacter litoralis DSM 8509: Valine, leucine and isoleucine degradation
Organism: Erythrobacter litoralis DSM 8509
4 reactions and 4 genes.
The model file names no subsystems; reactions are grouped by the subsystem or pathway that their identifiers have in BiGG, VMH, KEGG or MetaCyc, so a group may be only a fragment of its pathway.

reaction | equation | compartment | EC | gene rule | PMID
ECOAH12: 3-hydroxyacyl-CoA dehydratase (3-hydroxyisobutyryl-CoA) (mitochondria) | H2O + 2-Methylprop-2-enoyl-CoA -> (S)-3-Hydroxyisobutyryl-CoA | cytosol | 4.2.1.17 | - | -
ECOAH9ir: 2 Methylprop 2 enoyl CoA  2 Methylbut 2 enoyl CoA | H2O + Trans-2-Methylbut-2-enoyl-CoA <-> (S)-3-Hydroxy-2-methylbutyryl-CoA | cytosol | 4.2.1.17 | WP_034902861.1 or WP_034906842.1 | -
HACD9: 3 hydroxyacyl CoA dehydrogenase  2 Methylacetoacetyl CoA | NAD+ + (S)-3-Hydroxy-2-methylbutyryl-CoA <-> H+ + NADH + 2-Methyl-3-acetoacetyl-CoA | cytosol | 1.1.1.35 | - | -
MACCOAT: 2-Methylacetyl-CoA thiolase | CoA + 2-Methyl-3-acetoacetyl-CoA -> Acetyl-CoA + Propanoyl-CoA | cytosol | 2.3.1.9 | WP_034902345.1 or WP_034903403.1 | -

Genes: WP_034902861.1, WP_034906842.1, WP_034902345.1, WP_034903403.1